Nucleotide salvage pathway in Escherichia coli MP020980 2
Subsystem of AGORA2 Escherichia coli MP020980 2, a genome-scale metabolic model of Escherichia coli MP020980 2, version 2.01. It holds 4 reactions and 6 genes.

1. Adenine Phosphoribosyltransferase, EC 2.4.2.7, 2.4.2.8
   Adenine + 5-Phospho-alpha-D-ribose 1-diphosphate => AMP + Diphosphate  (cytosol)
   Genes: ECMP0209802_RS20660 or WP_000127356.1

2. Guanine Phosphoribosyltransferase, EC 2.4.2.22, 2.4.2.7, 2.4.2.8
   Guanine + 5-Phospho-alpha-D-ribose 1-diphosphate => GMP + Diphosphate  (cytosol)
   Genes: ECMP0209802_RS22720 or ECMP0209802_RS21820

3. Hypoxanthine Phosphoribosyltransferase (Hypoxanthine), EC 2.4.2.8
   Hypoxanthine + 5-Phospho-alpha-D-ribose 1-diphosphate => IMP + Diphosphate  (cytosol)
   Genes: ECMP0209802_RS22720

4. uracil phosphoribosyltransferase, EC 2.4.2.9
   5-Phospho-alpha-D-ribose 1-diphosphate + uracil => Diphosphate + UMP  (cytosol)
   Genes: (ECMP0209802_RS09995 or WP_001295473.1) and unknown gene

Genes: ECMP0209802_RS20660, WP_000127356.1, ECMP0209802_RS22720, ECMP0209802_RS21820, ECMP0209802_RS09995, WP_001295473.1